Butanoate metabolism in Desulfurispirillum indicum (strain ATCC BAA-1389 / S5)
Subsystem of Path2Models BMID000000141389, a genome-scale metabolic model of Desulfurispirillum indicum (strain ATCC BAA-1389 / S5). It holds 13 reactions and 16 genes.
The model assigns no subsystems; reactions are grouped by the KEGG pathway of their KEGG reaction, so a group may be only a fragment of its pathway. Arrows are two-way because the pipeline did not curate directions.

reaction | equation | compartment | EC | gene rule | PMID
MNXR2899_i: (S)-3-Hydroxybutanoyl-CoA:NAD+ oxidoreductase | H(+) + NADH(2-) + acetoacetyl-CoA(4-) <=> (S)-3-hydroxybutanoyl-CoA(4-) + NAD(+) | intracellular | 1.1.1.157, 1.1.1.211, 1.1.1.35 | Selin_1409 or Selin_1398 | -
MNXR5688_i: (S)-3-Hydroxybutanoyl-CoA:NADP+ oxidoreductase | H(+) + acetoacetyl-CoA(4-) + NADPH <=> (S)-3-hydroxybutanoyl-CoA(4-) + NADP(+) | intracellular | 1.1.1.157, 1.1.1.35 | Selin_1398 or Selin_1409 | -
MNXR1863_i: (S)-3-Hydroxybutanoyl-CoA hydro-lyase | H2O + crotonoyl-CoA(4-) <=> (S)-3-hydroxybutanoyl-CoA(4-) | intracellular | 4.2.1.-, 4.2.1.116, 4.2.1.17, 4.2.1.55 | MetaCyc_GHGZ_1429_MONOMER | -
MNXR5472_i: R03545 | H(+) + butanal + NADPH <=> butan-1-ol + NADP(+) | intracellular | 1.1.1.- | Selin_1204 | -
MNXR15352_i: R03544 | H(+) + NADH(2-) + butanal <=> butan-1-ol + NAD(+) | intracellular | 1.1.1.- | Selin_1204 | -
MNXR6304_i: butanal:NADP+ oxidoreductase (CoA-acylating) | H(+) + butanoyl-CoA + NADPH <=> butanal + CoA + NADP(+) | intracellular | 1.2.1.10, 1.2.1.57 | - | -
MNXR341_i: Acetyl-CoA:acetyl-CoA C-acetyltransferase | CoA + acetoacetyl-CoA(4-) <=> 2 acetyl-CoA(4-) | intracellular | 2.3.1.16, 2.3.1.9 | Selin_1399 | -
MNXR56605_i: pyruvate:ferredoxin 2-oxidoreductase (CoA-acetylating) | H(+) + CO(2) + reduced ferredoxin + acetyl-CoA(4-) <=> CoA + oxidized ferredoxin + pyruvate | intracellular | 1.2.7.-, 1.2.7.1 | Selin_1936 or Selin_1937 or Selin_0110 | -
MNXR392_i: pyruvate:pyruvate acetaldehydetransferase (decarboxylating) | H(+) + 2 pyruvate <=> CO(2) + 2-acetyllactate | intracellular | 2.2.1.6, 4.1.3.18 | Selin_0104 or Selin_0105 or MetaCyc_GHGZ_105_MONOMER or MetaCyc_GHGZ_106_MONOMER | -
MNXR4175_i: Acetyl-CoA:formate C-acetyltransferase | CoA + pyruvate <=> acetyl-CoA(4-) + formate | intracellular | 1.97.1.4, 2.3.1.54 | Selin_0110 or Selin_1936 or Selin_1937 | -
MNXR980_i: Butanoyl-CoA:acetate CoA-transferase | acetyl-CoA(4-) + butyrate <=> butanoyl-CoA + acetate | intracellular | 2.8.3.8 | MetaCyc_GHGZ_792_MONOMER | -
MNXR35686_i: Succinate:ubiquinone oxidoreductase | succinate(2-) + Ubiquinone <=> Ubiquinol + fumarate(2-) | intracellular | 1.3.5.1 | Selin_2130 or Selin_2131 or Selin_2132 | -
MNXR154_i: (3R)-3-Hydroxybutanoyl-CoA hydro-lyase | H2O + crotonoyl-CoA(4-) <=> (R)-3-hydroxybutanoyl-CoA(4-) | intracellular | 1.1.1.36, 4.2.1.55 | - | -